Fructose and mannose metabolism in an organism or community that the file does not name
Subsystem of SRR9206252.asm1 (Gibbons-Lab/2021_microbiome_course_data), a genome-scale metabolic model of an organism or community that the file does not name. It holds 8 reactions and 12 genes.
The model file names no subsystems; reactions are grouped by the subsystem or pathway that their identifiers have in BiGG, VMH, KEGG or MetaCyc, so a group may be only a fragment of its pathway.

- ATP + D-Galactose => ADP + D-Galactose 6-phosphate + H+ in the cytosol. A6PAG, encoded by k141_57_78.
- ATP + Beta D-Galactose => ADP + D-Galactose 6-phosphate + H+ in the cytosol. A6PAG2, encoded by k141_57_78.
- CTP + D-Fructose 6-phosphate => CDP + D-Fructose 1,6-bisphosphate + H+ in the cytosol. CD6P, encoded by k141_100_108.
- D-Fructose 1-phosphate <=> Dihydroxyacetone phosphate + D-Glyceraldehyde in the cytosol. D Fructose 1 phosphate D glyceraldehyde 3 phosphate lyase (EC 4.1.2.13), encoded by k141_158_6.
- D-Fructose 6-phosphate + ITP => D-Fructose 1,6-bisphosphate + H+ + IDP in the cytosol. ID6P, encoded by k141_100_108.
- GTP + H+ + D-Mannose 1-phosphate => GDP-D-mannose + Diphosphate in the cytosol. Mannose 1 phosphate guanylyltransferase (EC 2.7.7.13), encoded by k141_57_128 or k141_59_2 or k141_65_129 or k141_65_144 or k141_69_80 or k141_71_37.
- NAD+ + D-Sorbitol => D-Fructose + H+ + NADH in the cytosol. D sorbitol dehydrogenase  D fructose producing (EC 1.1.1.14, 1.1.1.15), encoded by k141_141_96 or k141_159_5 or k141_23_95.
- D-Fructose 6-phosphate + UTP => D-Fructose 1,6-bisphosphate + H+ + UDP in the cytosol. UTP:D-fructose-6-phosphate 1-phosphotransferase EC:2.7.1.11, encoded by k141_100_108.

Genes: k141_57_78, k141_100_108, k141_158_6, k141_57_128, k141_59_2, k141_65_129, k141_65_144, k141_69_80, k141_71_37, k141_141_96, k141_159_5, k141_23_95